gamma-linolenate biosynthesis II (animals) in an organism or community that the file does not name
Subsystem of Unified Creole Potato Metabolic Model (oquinterol/GEMs-Phureja-Creole), a genome-scale metabolic model of an organism or community that the file does not name. It holds 3 reactions and 16 genes.
The model file names no subsystems; reactions are grouped by the subsystem or pathway that their identifiers have in BiGG, VMH, KEGG or MetaCyc, so a group may be only a fragment of its pathway.

1. RXN-9673, EC 6.2.1.3
   ATP [d0] + CoA [d0] + Linoleate [d0] + H+ [cytosol] ⇌ PPi [d0] + AMP [d0] + Linoleoyl-CoA [d0]
   Genes: g116406.t1 or g117224.t1 or g118368.t1 or g120520.t1 or g121339.t1 or g121341.t1 or g138557.t1 or g158378.t1 or g158379.t1 or g159770.t1 or g177399.t1 or g202757.t1 or g204200.t1 or g21156.t1 or g23057.t1 or g24242.t1

2. RXN-9673, EC 6.2.1.3
   ATP [r0] + CoA [r0] + Linoleate [r0] + H+ [cytosol] ⇌ PPi [r0] + AMP [r0] + Linoleoyl-CoA [r0]
   Genes: g116406.t1 or g117224.t1 or g118368.t1 or g120520.t1 or g121339.t1 or g121341.t1 or g138557.t1 or g158378.t1 or g158379.t1 or g159770.t1 or g177399.t1 or g202757.t1 or g204200.t1 or g21156.t1 or g23057.t1 or g24242.t1

3. RXN-9673, EC 6.2.1.3
   ATP [compartment x0] + CoA [compartment x0] + Linoleate [compartment x0] + H+ [cytosol] ⇌ PPi [compartment x0] + AMP [compartment x0] + Linoleoyl-CoA [compartment x0]
   Genes: g116406.t1 or g117224.t1 or g118368.t1 or g120520.t1 or g121339.t1 or g121341.t1 or g138557.t1 or g158378.t1 or g158379.t1 or g159770.t1 or g177399.t1 or g202757.t1 or g204200.t1 or g21156.t1 or g23057.t1 or g24242.t1

Genes: g116406.t1, g117224.t1, g118368.t1, g120520.t1, g121339.t1, g121341.t1, g138557.t1, g158378.t1, g158379.t1, g159770.t1, g177399.t1, g202757.t1, g204200.t1, g21156.t1, g23057.t1, g24242.t1